Nucleotide excision repair - Leptolyngbya sp. O-77
KEGG pathway let03420
Organism: Leptolyngbya sp. O-77 (Prokaryotes > Bacteria > Cyanobacteriota > Leptolyngbya)
The steps and any description are KEGG's general ones. This genome's genes are matched to them by orthology.
Class: Genetic Information Processing > Replication and repair

## Genes
mfd (O77CONTIG1_04599): Transcription-repair-coupling factor [K03723; EC 5.6.2.4]
uvrA (O77CONTIG1_01390): UvrABC system protein [K03701]
uvrB_2 (O77CONTIG1_03270): UvrABC system protein [K03702]
uvrC (O77CONTIG1_00995): UvrABC system protein [K03703]
